streptorubin B biosynthesis in an organism or community that the file does not name
Subsystem of Oscillatoria-nigro-viridis (paromita98/RECONSTRUCTION-OF-GENOME-SCALE-METABOLIC-MODEL), a genome-scale metabolic model of an organism or community that the file does not name. It holds 59 reactions and 12 genes.

1. Dodecanoyl-[acyl-carrier protein]:malonyl-CoA C-acyltransferase(decarboxylating, oxoacyl- and enoyl-reducing) (rxn05324_c0), EC 1.3.1.9
   H+ + NADH + (2E)-Dodecenoyl-[acp] → NAD + Dodecanoyl-ACP  (cytosol)
   Genes: NC_019729_1_6474350_6475123
   KEGG R04724; MetaNetX MNXR109080

2. dodecanoyl-[acyl-carrier-protein]:malonyl-[acyl-carrier-protein] C-acyltransferase (decarboxylating) (rxn05345_c0), EC 2.3.1.179, 2.3.1.41
   H+ + Dodecanoyl-ACP + Malonyl-acyl-carrierprotein- → CO2 + 3-oxotetradecanoyl-acp + ACP  (cytosol)
   Genes: NC_019729_1_1586408_1585446 or NC_019729_1_2585657_2584425
   KEGG R04726; MetaNetX MNXR109082

3. (3R)-3-Hydroxytetradecanoyl-[acyl-carrier-protein]:NADP+ oxidoreductase (rxn05342_c0), EC 1.1.1.100
   NADP + HMA ⇌ H+ + NADPH + 3-oxotetradecanoyl-acp  (cytosol)
   Genes: NC_019729_1_5991092_5991823
   KEGG R04566; MetaNetX MNXR94944

4. acetyl-CoA:[acyl-carrier-protein] S-acetyltransferase (rxn05349_c0), EC 2.3.1.38
   Acetyl-CoA + ACP ⇌ CoA + Acetyl-ACP  (cytosol)
   Genes: NC_019729_1_249961_246833 or NC_019729_1_4233343_4229900 or NC_019729_1_6194850_6190492 or NC_019729_1_6200910_6197599 or NC_019729_1_6204274_6201131 or NC_019729_1_6212099_6208905 or NC_019729_1_6216762_6213586 or NC_019729_1_6223836_6220591
   KEGG R01624; MetaNetX MNXR95376

5. Acyl-[acyl-carrier-protein]:malonyl-[acyl-carrier-protein] C-acyltransferase (decarboxylating) (rxn05347_c0), EC 2.3.1.179, 2.3.1.41
   H+ + Malonyl-acyl-carrierprotein- + Acetyl-ACP → CO2 + Acetoacetyl-ACP + ACP  (cytosol)
   Genes: NC_019729_1_1586408_1585446 or NC_019729_1_2585657_2584425
   KEGG R04355; MetaNetX MNXR100912

6. (3R)-3-Hydroxybutanoyl-[acyl-carrier protein]:NADP+ oxidoreductase (rxn05339_c0), EC 1.1.1.100
   NADP + (R)-3-Hydroxybutanoyl-[acyl-carrier protein] ⇌ H+ + NADPH + Acetoacetyl-ACP  (cytosol)
   Genes: NC_019729_1_5991092_5991823
   KEGG R04533; MetaNetX MNXR94951

7. (3R)-3-Hydroxybutanoyl-[acyl-carrier-protein] hydro-lyase (rxn05329_c0), EC 4.2.1.59, 4.2.1.58, 4.2.1.60, 4.2.1.61
   (R)-3-Hydroxybutanoyl-[acyl-carrier protein] → H2O + But-2-enoyl-[acyl-carrier protein]  (cytosol)
   KEGG R04428; MetaNetX MNXR94886

8. Butyryl-[acyl-carrier protein]:malonyl-CoA C-acyltransferase(decarboxylating, oxoacyl- and enoyl-reducing) (rxn05322_c0), EC 1.3.1.9
   H+ + NADH + But-2-enoyl-[acyl-carrier protein] → NAD + Butyryl-ACP  (cytosol)
   Genes: NC_019729_1_6474350_6475123
   KEGG R04429; MetaNetX MNXR108883

9. butyryl-[acyl-carrier protein]:malonyl-[acyl-carrier-protein] C-acyltransferase (decarboxylating) (rxn05346_c0), EC 2.3.1.179, 2.3.1.41
   H+ + Butyryl-ACP + Malonyl-acyl-carrierprotein- → CO2 + 3-Oxohexanoyl-[acp] + ACP  (cytosol)
   Genes: NC_019729_1_1586408_1585446 or NC_019729_1_2585657_2584425
   KEGG R04952; MetaNetX MNXR109245

10. (3R)-3-Hydroxyhexanoyl-[acyl-carrier-protein]:NADP+ oxidoreductase (rxn05337_c0), EC 1.1.1.100
   NADP + D-3-Hydroxyhexanoyl-[acp] ⇌ H+ + NADPH + 3-Oxohexanoyl-[acp]  (cytosol)
   Genes: NC_019729_1_5991092_5991823
   KEGG R04953; MetaNetX MNXR94952

11. 3-hydroxyacyl-[acyl-carrier-protein] dehydratase (n-C4:0) (rxn07981_c0), EC 4.2.1.59, 4.2.1.58, 4.2.1.60, 4.2.1.61
   (R)-3-Hydroxyacyl-[acyl-carrier protein] ⇌ H2O + But-2-enoyl-[acyl-carrier protein]  (cytosol)

12. (3R)-3-Hydroxybutanoyl-[acyl-carrier-protein] hydro-lyase (rxn05330_c0), EC 2.3.1.86
   D-3-Hydroxyhexanoyl-[acp] ⇌ H2O + (2E)-Hexenoyl-[acp]  (cytosol)
   KEGG R04954; MetaNetX MNXR94887

13. Hexanoyl-[acyl-carrier protein]:malonyl-CoA C-acyltransferase(decarboxylating, oxoacyl- and enoyl-reducing) (rxn05326_c0), EC 1.3.1.9
   H+ + NADH + (2E)-Hexenoyl-[acp] → NAD + Hexanoyl-ACP  (cytosol)
   Genes: NC_019729_1_6474350_6475123
   KEGG R04955; MetaNetX MNXR109246

14. hexanoyl-[acyl-carrier protein]:malonyl-[acyl-carrier-protein] C-acyltransferase (decarboxylating) (rxn05350_c0), EC 2.3.1.179, 2.3.1.41
   H+ + Hexanoyl-ACP + Malonyl-acyl-carrierprotein- → CO2 + 3-oxooctanoyl-acp + ACP  (cytosol)
   Genes: NC_019729_1_1586408_1585446 or NC_019729_1_2585657_2584425
   KEGG R04957; MetaNetX MNXR109248

15. (3R)-3-Hydroxyoctanoyl-[acyl-carrier-protein]:NADP+ oxidoreductase (rxn05341_c0), EC 1.1.1.100
   NADP + (R)-3-Hydroxyoctanoyl-[acyl-carrier protein] ⇌ H+ + NADPH + 3-oxooctanoyl-acp  (cytosol)
   Genes: NC_019729_1_5991092_5991823
   KEGG R04536; MetaNetX MNXR94953

16. (3R)-3-Hydroxypalmitoyl-[acyl-carrier-protein] hydro-lyase (rxn05332_c0), EC 2.3.1.86
   R-3-hydroxypalmitoyl-acyl-carrierprotein- ⇌ H2O + (2E)-Hexadecenoyl-[acp]  (cytosol)
   KEGG R04544; MetaNetX MNXR94881

17. Hexadecanoyl-[acyl-carrier protein]:malonyl-CoA C-acyltransferase(decarboxylating, oxoacyl- and enoyl-reducing) (rxn05328_c0), EC 1.3.1.9
   H+ + NADH + (2E)-Hexadecenoyl-[acp] → NAD + hexadecanoyl-acp  (cytosol)
   Genes: NC_019729_1_6474350_6475123
   KEGG R04969; MetaNetX MNXR109258

18. trans hexadecenoyl-[acp] reductase (rxn08392_c0), EC 1.3.1.9
   H+ + NADH + (2E)-Hexadecenoyl-[acp] → NAD + Palmitoyl-ACP  (cytosol)
   Genes: NC_019729_1_6474350_6475123

19. 3-oxoacyl-[acyl-carrier-protein] synthase (n-C18:0) (rxn08001_c0), EC 2.3.1.179, 2.3.1.41
   H+ + Malonyl-acyl-carrierprotein- + Palmitoyl-ACP → CO2 + ACP + 3-Oxooctadecanoyl-[acyl-carrier protein]  (cytosol)
   Genes: NC_019729_1_2585657_2584425

20. 3-oxoacyl-[acyl-carrier-protein] reductase (n-C18:0) (rxn07992_c0), EC 1.1.1.100
   H+ + NADPH + 3-Oxooctadecanoyl-[acyl-carrier protein] ⇌ NADP + R-3-Hydroxyoctadecanoyl-acyl-carrierprotein-  (cytosol)
   Genes: NC_019729_1_5991092_5991823

21. 3-hydroxyacyl-[acyl-carrier-protein] dehydratase (n-C18:0) (rxn07979_c0), EC 4.2.1.59, 4.2.1.58, 4.2.1.60, 4.2.1.61
   R-3-Hydroxyoctadecanoyl-acyl-carrierprotein- → H2O + trans-octadec-2-enoyl-[acyl-carrier protein]  (cytosol)
   KEGG R07764; MetaNetX MNXR94883

22. (3R)-3-Hydroxybutanoyl-[acyl-carrier-protein] hydro-lyase (rxn05334_c0), EC 2.3.1.86
   (R)-3-Hydroxyoctanoyl-[acyl-carrier protein] → H2O + (2E)-Octenoyl-[acp]  (cytosol)
   KEGG R04537; MetaNetX MNXR94888

23. Octanoyl-[acyl-carrier protein]:malonyl-CoA C-acyltransferase(decarboxylating, oxoacyl- and enoyl-reducing) (rxn05325_c0), EC 1.3.1.9
   H+ + NADH + (2E)-Octenoyl-[acp] → NAD + Octanoyl-ACP  (cytosol)
   Genes: NC_019729_1_6474350_6475123
   KEGG R04958; MetaNetX MNXR109249

24. Octanoyl-[acyl-carrier protein]:malonyl-[acyl-carrier-protein] C-acyltransferase (decarboxylating) (rxn05343_c0), EC 2.3.1.179, 2.3.1.41
   H+ + Octanoyl-ACP + Malonyl-acyl-carrierprotein- → CO2 + 3-oxodecanoyl-acp + ACP  (cytosol)
   Genes: NC_019729_1_1586408_1585446 or NC_019729_1_2585657_2584425
   KEGG R04960; MetaNetX MNXR109251

25. (3R)-3-Hydroxydecanoyl-[acyl-carrier-protein]:NADP+ oxidoreductase (rxn05338_c0), EC 1.1.1.100
   H+ + NADPH + 3-oxodecanoyl-acp → NADP + (R)-3-Hydroxydecanoyl-[acyl-carrier protein]  (cytosol)
   Genes: NC_019729_1_5991092_5991823
   KEGG R04534; MetaNetX MNXR94941

26. (3R)-3-Hydroxybutanoyl-[acyl-carrier-protein] hydro-lyase (rxn05333_c0), EC 2.3.1.86
   (R)-3-Hydroxydecanoyl-[acyl-carrier protein] ⇌ H2O + (2E)-Decenoyl-[acp]  (cytosol)
   KEGG R04535; MetaNetX MNXR94876

27. Decanoyl-[acyl-carrier protein]:malonyl-CoA C-acyltransferase(decarboxylating, oxoacyl- and enoyl-reducing) (rxn05327_c0), EC 1.3.1.9
   H+ + NADH + (2E)-Decenoyl-[acp] → NAD + Decanoyl-ACP  (cytosol)
   Genes: NC_019729_1_6474350_6475123
   KEGG R04961; MetaNetX MNXR109252

28. Decanoyl-[acyl-carrier protein]:malonyl-[acyl-carrier-protein] C-acyltransferase (decarboxylating) (rxn05348_c0), EC 2.3.1.179, 2.3.1.41
   H+ + Decanoyl-ACP + Malonyl-acyl-carrierprotein- → CO2 + 3-oxododecanoyl-acp + ACP  (cytosol)
   Genes: NC_019729_1_1586408_1585446 or NC_019729_1_2585657_2584425
   KEGG R04963; MetaNetX MNXR109254

29. (3R)-3-Hydroxydodecanoyl-[acyl-carrier-protein]:NADP+ oxidoreductase (rxn05340_c0), EC 1.1.1.100
   NADP + D-3-Hydroxydodecanoyl-[acp] ⇌ H+ + NADPH + 3-oxododecanoyl-acp  (cytosol)
   Genes: NC_019729_1_5991092_5991823
   KEGG R04964; MetaNetX MNXR94942

30. (3R)-3-Hydroxypalmitoyl-[acyl-carrier-protein] hydro-lyase (rxn05335_c0), EC 2.3.1.86
   HMA ⇌ H2O + (2E)-Tetradecenoyl-[acp]  (cytosol)
   KEGG R04568; MetaNetX MNXR94879

31. Tetradecanoyl-[acyl-carrier protein]:malonyl-CoA C-acyltransferase(decarboxylating, oxoacyl- and enoyl-reducing) (rxn05323_c0), EC 1.3.1.9
   H+ + NADH + (2E)-Tetradecenoyl-[acp] → NAD + Myristoyl-ACP  (cytosol)
   Genes: NC_019729_1_6474350_6475123
   KEGG R04966; MetaNetX MNXR109255

32. Tetradecanoyl-[acyl-carrier protein]:malonyl-[acyl-carrier-protein] C-acyltransferase (decarboxylating) (rxn05344_c0), EC 2.3.1.179, 2.3.1.41
   H+ + Myristoyl-ACP + Malonyl-acyl-carrierprotein- → CO2 + 3-oxohexadecanoyl-acp + ACP  (cytosol)
   Genes: NC_019729_1_1586408_1585446 or NC_019729_1_2585657_2584425
   KEGG R04968; MetaNetX MNXR109257

33. (3R)-3-Hydroxypalmitoyl-[acyl-carrier-protein]:NADP+ oxidoreductase (rxn05336_c0), EC 1.1.1.100
   NADP + R-3-hydroxypalmitoyl-acyl-carrierprotein- ⇌ H+ + NADPH + 3-oxohexadecanoyl-acp  (cytosol)
   Genes: NC_019729_1_5991092_5991823
   KEGG R04543; MetaNetX MNXR94946

34. acyl-[acyl-carrier-protein]:NAD+ oxidoreductase (rxn05994_c0), EC 1.3.1.9
   H+ + NADH + trans-2,3-Dehydroacyl-[acyl-carrier protein] → NAD + Acyl-[acyl-carrier protein]  (cytosol)
   Genes: NC_019729_1_6474350_6475123
   KEGG R01403; MetaNetX MNXR106970

35. (3R)-3-Hydroxypalmitoyl-[acyl-carrier protein] hydro-lyase (rxn06698_c0), EC 4.2.1.59, 4.2.1.58, 4.2.1.60, 4.2.1.61
   R-3-hydroxypalmitoyl-acyl-carrierprotein- ⇌ H2O + 2-Hexadecenoyl-[acyl-carrier protein]  (cytosol)

36. rxn07579 (rxn07579_c0), EC 1.3.1.9
   H+ + NADH + (2E)-Octadecenoyl-[acp] → NAD + Stearoyl-[acyl-carrier protein]  (cytosol)
   Genes: NC_019729_1_6474350_6475123
   KEGG R07765; MetaNetX MNXR111353

37. 3-oxoacyl-[acyl-carrier-protein] synthase (n-C12:1) (rxn07997_c0), EC 2.3.1.179, 2.3.1.41
   H+ + Malonyl-acyl-carrierprotein- + cis-dec-3-enoyl-[acyl-carrier protein] → CO2 + ACP + 3-oxo-cis-dodec-5-enoyl-[acyl-carrier protein]  (cytosol)
   Genes: NC_019729_1_2585657_2584425

38. 3-oxoacyl-[acyl-carrier-protein] reductase (n-C12:1) (rxn07987_c0), EC 1.1.1.100
   H+ + NADPH + 3-oxo-cis-dodec-5-enoyl-[acyl-carrier protein] ⇌ NADP + (R)-3-hydroxy-cis-dodec-5-enoyl-[acyl-carrier protein]  (cytosol)
   Genes: NC_019729_1_5991092_5991823

39. 3-hydroxyacyl-[acyl-carrier-protein] dehydratase (n-C12:1) (rxn07976_c0), EC 4.2.1.59, 4.2.1.58, 4.2.1.60, 4.2.1.61
   (R)-3-hydroxy-cis-dodec-5-enoyl-[acyl-carrier protein] → H2O + trans-3-cis-5-dodecenoyl-[acyl-carrier protein]  (cytosol)

40. enoyl-[acyl-carrier-protein] reductase (NADH) (n-C12:1) (rxn08386_c0), EC 1.3.1.9
   H+ + NADH + trans-3-cis-5-dodecenoyl-[acyl-carrier protein] ⇌ NAD + cis-dodec-5-enoyl-[acyl-carrier protein]  (cytosol)
   Genes: NC_019729_1_6474350_6475123

41. 3-oxoacyl-[acyl-carrier-protein] synthase (n-C14:1) (rxn07998_c0), EC 2.3.1.179, 2.3.1.41
   H+ + Malonyl-acyl-carrierprotein- + cis-dodec-5-enoyl-[acyl-carrier protein] → CO2 + ACP + 3-oxo-cis-myristol-7-eoyl-[acyl-carrier protein]  (cytosol)
   Genes: NC_019729_1_2585657_2584425

42. 3-oxoacyl-[acyl-carrier-protein] reductase (n-C14:1) (rxn07989_c0), EC 1.1.1.100
   H+ + NADPH + 3-oxo-cis-myristol-7-eoyl-[acyl-carrier protein] ⇌ NADP + (R)-3-hydroxy-cis-myristol-7-eoyl-[acyl-carrier protein]  (cytosol)
   Genes: NC_019729_1_5991092_5991823

43. 3-hydroxyacyl-[acyl-carrier-protein] dehydratase (n-C14:1) (rxn07977_c0), EC 4.2.1.59, 4.2.1.58, 4.2.1.60, 4.2.1.61
   (R)-3-hydroxy-cis-myristol-7-eoyl-[acyl-carrier protein] → H2O + trans-3-cis-7-myristoleoyl-[acyl-carrier protein]  (cytosol)

44. enoyl-[acyl-carrier-protein] reductase (NADH) (n-C14:1) (rxn08390_c0), EC 1.3.1.9
   H+ + NADH + trans-3-cis-7-myristoleoyl-[acyl-carrier protein] ⇌ NAD + Tetradecenoyl-ACP  (cytosol)
   Genes: NC_019729_1_6474350_6475123

45. 3-oxoacyl-[acyl-carrier-protein] synthase (n-C16:1) (rxn08000_c0), EC 2.3.1.179, 2.3.1.41
   H+ + Malonyl-acyl-carrierprotein- + Tetradecenoyl-ACP → CO2 + ACP + 3-oxo-cis-palm-9-eoyl-[acyl-carrier protein]  (cytosol)
   Genes: NC_019729_1_2585657_2584425

46. 3-oxoacyl-[acyl-carrier-protein] reductase (n-C16:1) (rxn07991_c0), EC 1.1.1.100
   H+ + NADPH + 3-oxo-cis-palm-9-eoyl-[acyl-carrier protein] ⇌ NADP + (R)-3-hydroxy-cis-palm-9-eoyl-[acyl-carrier protein]  (cytosol)
   Genes: NC_019729_1_5991092_5991823

47. 3-hydroxyacyl-[acyl-carrier-protein] dehydratase (n-C16:1) (rxn07978_c0), EC 4.2.1.59, 4.2.1.58, 4.2.1.60, 4.2.1.61
   (R)-3-hydroxy-cis-palm-9-eoyl-[acyl-carrier protein] → H2O + trans-3-cis-9-palmitoleoyl-[acyl-carrier protein]  (cytosol)

48. enoyl-[acyl-carrier-protein] reductase (NADH) (n-C16:1) (rxn08394_c0), EC 1.3.1.9
   H+ + NADH + trans-3-cis-9-palmitoleoyl-[acyl-carrier protein] ⇌ NAD + Hexadecenoyl-ACP  (cytosol)
   Genes: NC_019729_1_6474350_6475123

49. 3-oxoacyl-[acyl-carrier-protein] synthase (n-C18:1) (rxn08002_c0), EC 2.3.1.179, 2.3.1.41
   H+ + Malonyl-acyl-carrierprotein- + Hexadecenoyl-ACP → CO2 + ACP + 3-oxo-cis-vacc-11-enoyl-[acyl-carrier protein]  (cytosol)
   Genes: NC_019729_1_2585657_2584425

50. 3-oxoacyl-[acyl-carrier-protein] reductase (n-C18:1) (rxn07993_c0), EC 1.1.1.100
   H+ + NADPH + 3-oxo-cis-vacc-11-enoyl-[acyl-carrier protein] ⇌ NADP + (R)-3-hydroxy-cis-vacc-11-enoyl-[acyl-carrier protein]  (cytosol)
   Genes: NC_019729_1_5991092_5991823

51. 3-hydroxyacyl-[acyl-carrier-protein] dehydratase (n-C18:1) (rxn07980_c0), EC 4.2.1.59, 4.2.1.58, 4.2.1.60, 4.2.1.61
   (R)-3-hydroxy-cis-vacc-11-enoyl-[acyl-carrier protein] → H2O + trans-3-cis-11-vacceoyl-[acyl-carrier protein]  (cytosol)

52. enoyl-[acyl-carrier-protein] reductase (NADH) (n-C18:1) (rxn08398_c0), EC 1.3.1.9
   H+ + NADH + trans-3-cis-11-vacceoyl-[acyl-carrier protein] ⇌ NAD + Octadecenoyl-ACP  (cytosol)
   Genes: NC_019729_1_6474350_6475123

53. beta-ketoacyl-ACP synthase (2) (rxn08766_c0), EC 2.3.1.180
   H+ + Acetyl-CoA + Malonyl-acyl-carrierprotein- → CO2 + CoA + Acetoacetyl-ACP  (cytosol)
   Genes: NC_019729_1_1586408_1585446
   KEGG R10707; MetaNetX MNXR100913

54. b-ketoacyl synthetase (Iso-C14:0) (rxn13667_c0), EC 2.3.1.179, 2.3.1.41
   12 H+ + 8 NADPH + 4 Malonyl-acyl-carrierprotein- + Iso-C6:0 ACP → 4 H2O + 4 CO2 + 8 NADP + 4 ACP + Iso-C14:0 ACP  (cytosol)
   Genes: NC_019729_1_2585657_2584425

55. b-ketoacyl synthetase (Iso-C15:0) (rxn13668_c0), EC 2.3.1.179, 2.3.1.41
   12 H+ + 8 NADPH + 4 Malonyl-acyl-carrierprotein- + Iso-C7:0 ACP → 4 H2O + 4 CO2 + 8 NADP + 4 ACP + iso-C15:0 ACP  (cytosol)
   Genes: NC_019729_1_2585657_2584425

56. b-ketoacyl synthetase (C15:0) (rxn13669_c0), EC 2.3.1.179, 2.3.1.41
   15 H+ + 10 NADPH + 5 Malonyl-acyl-carrierprotein- + Fatty Acid (n-C5:0 ACP) → 5 H2O + 5 CO2 + 10 NADP + 5 ACP + pentadecanoyl-ACP (n-C15:0ACP)  (cytosol)
   Genes: NC_019729_1_2585657_2584425

57. b-ketoacyl synthetase (Iso-C16:0) (rxn13671_c0), EC 2.3.1.179, 2.3.1.41
   15 H+ + 10 NADPH + 5 Malonyl-acyl-carrierprotein- + Iso-C6:0 ACP → 5 H2O + 5 CO2 + 10 NADP + 5 ACP + Iso-C16:0 ACP  (cytosol)
   Genes: NC_019729_1_2585657_2584425

58. b-ketoacyl synthetase (C17:0) (rxn13673_c0), EC 2.3.1.179, 2.3.1.41
   18 H+ + 12 NADPH + 6 Malonyl-acyl-carrierprotein- + Fatty Acid (n-C5:0 ACP) → 6 H2O + 6 CO2 + 12 NADP + 6 ACP + heptadecanoyl-ACP (n-C17:0ACP)  (cytosol)
   Genes: NC_019729_1_2585657_2584425

59. MALONYL-ACPDECARBOX-RXN (rxn27984_c0), EC 2.3.1.179, 2.3.1.41
   H+ + Malonyl-acyl-carrierprotein- → CO2 + Acetyl-ACP  (cytosol)
   Genes: NC_019729_1_2585657_2584425